Metabolite Repair in an organism or community that the file does not name
Subsystem of GCF_009874095.1 (pascalaldo/bigg_models_data), a genome-scale metabolic model of an organism or community that the file does not name. It holds 6 reactions and 1 gene.
The model file names no subsystems; reactions are grouped by the subsystem or pathway that their identifiers have in BiGG, VMH, KEGG or MetaCyc, so a group may be only a fragment of its pathway.

1. NADH hydratase (NADHHR)
   H2O + Nicotinamide adenine dinucleotide - reduced → (R)-NADHX  (cytosol)
   Genes: none (spontaneous)

2. NADHX epimerase (NADHXE)
   Adenosine 5'-(3-{5-[(2S)-5-carbamoyl-2-hydroxy-3,4-dihydropyridin-1-yl]-5-deoxy-?-D-ribofuranosyl} dihydrogen diphosphate) ⇌ (R)-NADHX  (cytosol)
   Genes: CLOINNGCF_009874095_10655

3. NADHX dehydratase (NADHXD)
   ADP + Adenosine 5'-(3-{5-[(2S)-5-carbamoyl-2-hydroxy-3,4-dihydropyridin-1-yl]-5-deoxy-?-D-ribofuranosyl} dihydrogen diphosphate) → AMP + H+ + Nicotinamide adenine dinucleotide - reduced + Phosphate  (cytosol)
   Genes: CLOINNGCF_009874095_10655

4. NADPH hydratase (NADPHHR)
   H2O + Nicotinamide adenine dinucleotide phosphate - reduced → (R)-NADPHX  (cytosol)
   Genes: none (spontaneous)

5. NADPHX epimerase (NADPHXE)
   (R)-NADPHX ⇌ (S)-NADPHX  (cytosol)
   Genes: CLOINNGCF_009874095_10655

6. NADPHX dehydratase (NADPHXD)
   ADP + (S)-NADPHX → AMP + H+ + Nicotinamide adenine dinucleotide phosphate - reduced + Phosphate  (cytosol)
   Genes: CLOINNGCF_009874095_10655